Metabolic pathways - Ciona intestinalis (yellow sea squirt) (part 7 of 9)
KEGG pathway cin01100
Organism: Ciona intestinalis (yellow sea squirt) (Eukaryotes > Animals > other Chordates > Tunicates)
Derived from the reference map by orthology, which does not show that the pathway is active here.

[Further reactions]
  FAD <=> FMN. FAD + H2O <=> AMP + FMN (R00160, EC 3.6.1.9). Catalysed by ectonucleotide pyrophosphatase/phosphodiesterase family member 1/3: 100175017, 100185210, 100186052.
  Thiamin diphosphate <=> Thiamin monophosphate. Thiamin diphosphate + H2O <=> Thiamin monophosphate + Orthophosphate (R00615, EC 3.6.1.15). Catalysed by nucleoside-triphosphatase: 104266877.
  Thiamin diphosphate <=> Thiamin triphosphate. Thiamin diphosphate + ADP <=> Thiamin triphosphate + AMP (R11319, EC 2.7.4.3). Catalysed by adenylate kinase: ci-ak58, 100181027, 100182227, 100183643.
  1-Phosphatidyl-D-myo-inositol <=> Inositol 1-phosphate. 1-Phosphatidyl-D-myo-inositol + H2O <=> Inositol 1-phosphate + 1,2-Diacyl-sn-glycerol (R03332, EC 3.1.4.11). Catalysed by phosphatidylinositol phospholipase C, gamma-1: 100178711; phosphatidylinositol phospholipase C, delta: 100185660, 100186150; phosphatidylinositol phospholipase C, beta: 100182086, 100186259; phosphatidylinositol phospholipase C, eta: 100182882.
  Inositol 1-phosphate <=> myo-Inositol. Inositol 1-phosphate + H2O <=> myo-Inositol + Orthophosphate (R01185, EC 3.1.3.25). Catalysed by myo-inositol-1(or 4)-monophosphatase: 100180551.
  myo-Inositol <=> 2,4,6/3,5-Pentahydroxycyclohexanone. myo-Inositol + NAD+ <=> 2,4,6/3,5-Pentahydroxycyclohexanone + NADH + H+ (R01183, EC 1.1.1.18). Catalysed by myo-inositol 2-dehydrogenase / D-chiro-inositol 1-dehydrogenase: 100178609, 100181790.
  myo-Inositol + CDP-diacylglycerol <=> 1-Phosphatidyl-D-myo-inositol. CDP-diacylglycerol + myo-Inositol <=> CMP + 1-Phosphatidyl-D-myo-inositol (R01802, EC 2.7.8.11). Catalysed by CDP-diacylglycerol--inositol 3-phosphatidyltransferase: 100185166, 100186915.
  1-Phosphatidyl-D-myo-inositol <=> 1-Phosphatidyl-1D-myo-inositol 3-phosphate. ATP + 1-Phosphatidyl-D-myo-inositol <=> ADP + 1-Phosphatidyl-1D-myo-inositol 3-phosphate (R03362, EC 2.7.1.137, 2.7.1.154). Catalysed by phosphatidylinositol 3-kinase: 100182163; phosphatidylinositol-4-phosphate 3-kinase: 100175620.
  1-Phosphatidyl-D-myo-inositol <=> 1-Phosphatidyl-1D-myo-inositol 3-phosphate. 1-Phosphatidyl-1D-myo-inositol 3-phosphate + H2O <=> 1-Phosphatidyl-D-myo-inositol + Orthophosphate (R03363, EC 3.1.3.67). Catalysed by phosphatidylinositol-3,4,5-trisphosphate 3-phosphatase and dual-specificity protein phosphatase PTEN: 100182434.
  1-Phosphatidyl-D-myo-inositol <=> 1-Phosphatidyl-1D-myo-inositol 4-phosphate. 1-Phosphatidyl-1D-myo-inositol 4-phosphate + H2O <=> 1-Phosphatidyl-D-myo-inositol + Orthophosphate (R11680, EC 3.1.3.-). Catalysed by phosphatidylinositol 4-phosphatase: 100182691.
  1-Phosphatidyl-1D-myo-inositol 4-phosphate <=> 1-Phosphatidyl-D-myo-inositol 4,5-bisphosphate. 1-Phosphatidyl-D-myo-inositol 4,5-bisphosphate + H2O <=> 1-Phosphatidyl-1D-myo-inositol 4-phosphate + Orthophosphate (R04404, EC 3.1.3.36). Catalysed by inositol polyphosphate 5-phosphatase INPP5B/F: 100177344; inositol polyphosphate 5-phosphatase INPP5E: 100180050; synaptojanin: 100177642.
  1-Phosphatidyl-1D-myo-inositol 4-phosphate <=> 1-Phosphatidyl-1D-myo-inositol 3,4-bisphosphate. ATP + 1-Phosphatidyl-1D-myo-inositol 4-phosphate <=> ADP + 1-Phosphatidyl-1D-myo-inositol 3,4-bisphosphate (R05795, EC 2.7.1.154). Catalysed by phosphatidylinositol-4-phosphate 3-kinase: 100175620.
  1-Phosphatidyl-1D-myo-inositol 3,4-bisphosphate <=> 1-Phosphatidyl-1D-myo-inositol 3-phosphate. 1-Phosphatidyl-1D-myo-inositol 3,4-bisphosphate + H2O <=> 1-Phosphatidyl-1D-myo-inositol 3-phosphate + Orthophosphate (R07299, EC 3.1.3.66). Catalysed by inositol polyphosphate-4-phosphatase: 100180081.
  (GlcN)1 (Ino(acyl)-P)1 (Man)3 (EtN)1 (P)1 <=> (GlcN)1 (Ino(acyl)-P)1 (Man)4 (EtN)1 (P)1. Dolichyl phosphate D-mannose + G00149 <=> Dolichyl phosphate + G00140 (R07129, EC 2.4.1.-). Catalysed by GPI mannosyltransferase 4: 100176426.
  (GlcN)1 (Ino(acyl)-P)1 (Man)4 (EtN)1 (P)1 <=> (GlcN)1 (Ino(acyl)-P)1 (Man)4 (EtN)2 (P)2. Phosphatidylethanolamine + G00140 <=> 1,2-Diacyl-sn-glycerol + G00141 (R05923, EC 2.7.-.-). Catalysed by GPI ethanolamine phosphate transferase 3 subunit O: 100182379.
  (GlcN)1 (Ino(acyl)-P)1 (Man)4 (EtN)2 (P)2 <=> (GlcN)1 (Ino(acyl)-P)1 (Man)4 (EtN)3 (P)3. Phosphatidylethanolamine + G00141 <=> 1,2-Diacyl-sn-glycerol + G00151 (R05924, EC 2.7.-.-). Catalysed by ethanolamine phosphate transferase 2 subunit G: 100182776.
  2-Polyprenyl-6-methoxyphenol <=> 2-Polyprenyl-6-methoxy-1,4-benzoquinone. 2-Polyprenyl-6-methoxyphenol + Oxygen <=> 2-Polyprenyl-6-methoxy-1,4-benzoquinone + H2O (R08773, EC 1.14.13.-). Catalysed by 4-hydroxy-3-polyprenylbenzoate 5-hydroxylase / 2-methoxy-6-polyprenylphenol 4-hydroxylase: 100175080.
  2-Polyprenyl-6-methoxy-1,4-benzoquinone <=> 2-Polyprenyl-3-methyl-6-methoxy-1,4-benzoquinone. 2-Polyprenyl-6-methoxy-1,4-benzoquinone + S-Adenosyl-L-methionine <=> 2-Polyprenyl-3-methyl-6-methoxy-1,4-benzoquinone + S-Adenosyl-L-homocysteine (R08774). Catalysed by 2-methoxy-6-polyprenyl-1,4-benzoquinol methylase: 100179275.
  2-Polyprenyl-3-methyl-6-methoxy-1,4-benzoquinone <=> 2-Polyprenyl-3-methyl-5-hydroxy-6-methoxy-1,4-benzoquinone. 2-Polyprenyl-3-methyl-6-methoxy-1,4-benzoquinone + Reduced acceptor + Oxygen <=> 2-Polyprenyl-3-methyl-5-hydroxy-6-methoxy-1,4-benzoquinone + Acceptor + H2O (R08775, EC 1.14.13.-). Catalysed by 3-demethoxyubiquinol 3-hydroxylase: 100177404.
  L-Homocysteine <=> L-Methionine. S-Methyl-L-methionine + L-Homocysteine <=> 2 L-Methionine (R11063, EC 2.1.1.10). Catalysed by homocysteine S-methyltransferase: 100176817.
  UDP-glucose <=> D-Glucose 1-phosphate. UDP-glucose + H2O <=> UMP + D-Glucose 1-phosphate (R00287, EC 3.6.1.9). Catalysed by ectonucleotide pyrophosphatase/phosphodiesterase family member 1/3: 100175017, 100185210, 100186052.
  Sucrose <=> D-Glucose + D-Fructose. Sucrose + H2O <=> D-Fructose + D-Glucose (R00801, EC 3.2.1.20). Catalysed by alpha-glucosidase: 100179130; maltase-glucoamylase: 100175461; lysosomal alpha-glucosidase: 100187282.
  alpha,alpha-Trehalose <=> D-Glucose. alpha,alpha-Trehalose + H2O <=> 2 D-Glucose (R00010, EC 3.2.1.28). Catalysed by alpha,alpha-trehalase: 100177548.
  Cellobiose <=> D-Glucose. Cellobiose + H2O <=> 2 D-Glucose (R00306, EC 3.2.1.21). Catalysed by beta-glucosidase: 100182860.
  Cellulose <=> Cellodextrin. Cellulose + H2O <=> Cellulose + Cellodextrin (R11307, EC 3.2.1.4). Catalysed by endoglucanase: 100175432, 100176349, 100177854, 100180615, 100184310, 100184662, 100186903.
  Cellodextrin <=> Cellobiose. Cellodextrin + (n-2) H2O <=> (n-2) D-Glucose + Cellobiose (R02887, EC 3.2.1.21). Catalysed by beta-glucosidase: 100182860.
  Cellodextrin <=> Cellobiose (R11308, EC 3.2.1.4). Catalysed by endoglucanase: 100175432, 100176349, 100177854, 100180615, 100184310, 100184662, 100186903.
  beta-D-Glucoside <=> D-Glucose. beta-D-Glucoside + H2O <=> D-Glucose + ROH (R03527, EC 3.2.1.21). Catalysed by beta-glucosidase: 100182860.
  D-Glucuronolactone <=> D-Glucarate. D-Glucuronolactone + NAD+ + 2 H2O <=> D-Glucarate + NADH + H+ (R02957, EC 1.2.1.3). Catalysed by aldehyde dehydrogenase (NAD+): 100175301, 100182755, 100183764, 100185488, 100186147; aldehyde dehydrogenase family 9 member A1: 100175707; aldehyde dehydrogenase family 7 member A1: 100184485.
  L-Arabitol <=> L-Arabinose. L-Arabitol + NAD+ <=> L-Arabinose + NADH + H+ (R01758, EC 1.1.1.21). Catalysed by aldehyde reductase: 100176226, 100176557, 100187155.
  L-Arabitol <=> L-Arabinose. L-Arabitol + NADP+ <=> L-Arabinose + NADPH + H+ (R01759, EC 1.1.1.21). Catalysed by aldehyde reductase: 100176226, 100176557, 100187155.
  (GlcNAc)3 (Man)3 (Asn)1 <=> (GlcNAc)3 (LFuc)1 (Man)3 (Asn)1. GDP-L-fucose + G00014 <=> GDP + G10770 (R09319, EC 2.4.1.68). Catalysed by glycoprotein 6-alpha-L-fucosyltransferase: 100175944, 100176073, 100176676, fut8, 100178416, 100179563, 100179900, 100180987, 100183339, 100183863, 100184175, 100184494, 100184572, 100186705, 101242198, 101242352, 101242468, 101243140, 104265699, 108950984, 113474122, 113475774.
  Indole-3-acetaldehyde <=> Indole-3-acetate. Indole-3-acetaldehyde + NAD+ + H2O <=> Indole-3-acetate + NADH + H+ (R02678, EC 1.2.1.3). Catalysed by aldehyde dehydrogenase (NAD+): 100175301, 100182755, 100183764, 100185488, 100186147; aldehyde dehydrogenase family 9 member A1: 100175707; aldehyde dehydrogenase family 7 member A1: 100184485.
  L-Formylkynurenine <=> Formylanthranilate. L-Formylkynurenine + H2O <=> Formylanthranilate + L-Alanine (R03936, EC 3.7.1.3). Catalysed by kynureninase: 100176031, 100176511, 100183020, 100183055, 100186313, 100186525.
  Anthranilate <=> L-Kynurenine. L-Kynurenine + H2O <=> Anthranilate + L-Alanine (R00987, EC 3.7.1.3). Catalysed by kynureninase: 100176031, 100176511, 100183020, 100183055, 100186313, 100186525.
  L-Kynurenine <=> 4-(2-Aminophenyl)-2,4-dioxobutanoate. L-Kynurenine + 2-Oxoglutarate <=> 4-(2-Aminophenyl)-2,4-dioxobutanoate + L-Glutamate (R01956, EC 2.6.1.7). Catalysed by kynurenine---oxoglutarate transaminase / cysteine-S-conjugate beta-lyase / glutamine---phenylpyruvate transaminase: 100186481; kynurenine/2-aminoadipate aminotransferase: 100175167, 100177655.
  3-Hydroxyanthranilate <=> Cinnavalininate. 2 3-Hydroxyanthranilate + 4 Oxygen <=> Cinnavalininate + 2 Superoxide + 2 Hydrogen peroxide + 2 H+ (R02670, EC 1.11.1.6). Catalysed by catalase: 100177352.
  Nicotinate D-ribonucleotide <=> Nicotinate. Nicotinate D-ribonucleotide + Diphosphate + ADP + Orthophosphate <=> Nicotinate + 5-Phospho-alpha-D-ribose 1-diphosphate + ATP + H2O + H+ (R01724, EC 6.3.4.21). Catalysed by nicotinate phosphoribosyltransferase: 445731.
  Nicotinate D-ribonucleotide <=> Deamino-NAD+. Deamino-NAD+ + H2O <=> AMP + Nicotinate D-ribonucleotide (R03004, EC 3.6.1.22, 3.6.1.9). Catalysed by ectonucleotide pyrophosphatase/phosphodiesterase family member 1/3: 100175017, 100185210, 100186052; NAD+ diphosphatase: 100177271.
  Nicotinate D-ribonucleotide <=> Nicotinate D-ribonucleoside. Nicotinate D-ribonucleotide + H2O <=> Nicotinate D-ribonucleoside + Orthophosphate (R03346, EC 3.1.3.5). Catalysed by 5'-nucleotidase: 100176845, 100183021, 100185509.
  Nicotinate D-ribonucleoside <=> Nicotinate. Nicotinate D-ribonucleoside + Orthophosphate <=> Nicotinate + alpha-D-Ribose 1-phosphate + H+ (R02295, EC 2.4.2.1). Catalysed by purine-nucleoside phosphorylase: 100179264.
  Nicotinate D-ribonucleotide <=> Nicotinate D-ribonucleoside. Nicotinate D-ribonucleotide + ADP <=> Nicotinate D-ribonucleoside + ATP (R03347, EC 2.7.1.173). Catalysed by nicotinamide/nicotinate riboside kinase: 100182027.
  NAD+ <=> NADP+. ATP + NAD+ <=> ADP + NADP+ (R00104, EC 2.7.1.23). Catalysed by NAD+ kinase: 100176768, 100181174.
  NAD+ <=> Nicotinamide. NAD+ + Histone N6-acetyl-L-lysine + H2O <=> Nicotinamide + Histone-L-lysine + O-Acetyl-ADP-ribose + H+ (R10633, EC 2.3.1.286). Catalysed by NAD-dependent protein deacetylase sirtuin 1: 101242972; NAD-dependent protein deacetylase sirtuin 2: 100185251; NAD-dependent protein deacetylase sirtuin 3: sir2-a (494364); NAD-dependent protein deacetylase/lipoamidase sirtuin 4: 778889; NAD-dependent protein deacetylase sirtuin 5: 100177952; NAD-dependent protein deacetylase sirtuin 6: sir2-d (100170015); NAD-dependent protein deacetylase sirtuin 7: 100185848.
  NAD+ <=> Nicotinamide. NAD+ + Protein N6-acetyl-L-lysine + H2O <=> Nicotinamide + Protein lysine + O-Acetyl-ADP-ribose + H+ (R10634, EC 2.3.1.286). Catalysed by NAD-dependent protein deacetylase sirtuin 1: 101242972; NAD-dependent protein deacetylase sirtuin 2: 100185251; NAD-dependent protein deacetylase sirtuin 3: sir2-a; NAD-dependent protein deacetylase/lipoamidase sirtuin 4: 778889; NAD-dependent protein deacetylase sirtuin 5: 100177952; NAD-dependent protein deacetylase sirtuin 6: sir2-d; NAD-dependent protein deacetylase sirtuin 7: 100185848.
  NAD+ <=> NADP+. NADPH + NAD+ + H+ <=> NADP+ + NADH + H+ (R13176, EC 7.1.1.1). Catalysed by proton-translocating NAD(P)+ transhydrogenase: 100177202.
  dGDP <=> dGTP. dGTP + Pyruvate <=> dGDP + Phosphoenolpyruvate (R01858, EC 2.7.1.40). Catalysed by pyruvate kinase: 100180014.
  dCDP <=> dCMP. ATP + dCMP <=> ADP + dCDP (R01665, EC 2.7.4.14). Catalysed by UMP-CMP kinase: 100186749; UMP-CMP kinase 2, mitochondrial: 100186893.
  Links Enzyme N6-(lipoyl)lysine + 4-Methyl-2-oxopentanoate and [Dihydrolipoyllysine-residue (2-methylpropanoyl)transferase] S-(3-methylbutanoyl)dihydrolipoyllysine. 4-Methyl-2-oxopentanoate + Enzyme N6-(lipoyl)lysine <=> [Dihydrolipoyllysine-residue (2-methylpropanoyl)transferase] S-(3-methylbutanoyl)dihydrolipoyllysine + CO2 (R01702, EC 1.2.4.4). Catalysed by 2-oxoisovalerate dehydrogenase E1 component subunit alpha: 100184456; 2-oxoisovalerate dehydrogenase E1 component subunit beta: 100179963.
  L-Arginine <=> N(omega)-Hydroxyarginine. L-Arginine + Oxygen + NADPH + H+ <=> N(omega)-Hydroxyarginine + NADP+ + H2O (R00558, EC 1.14.13.39). Catalysed by nitric-oxide synthase, brain: 100183039.
  N(omega)-Hydroxyarginine <=> Nitric oxide. NADPH + 2 N(omega)-Hydroxyarginine + 2 Oxygen + H+ <=> NADP+ + 2 Nitric oxide + 2 L-Citrulline + 2 H2O (R00111, EC 1.14.13.39). Catalysed by nitric-oxide synthase, brain: 100183039.
  4-Guanidinobutanoate <=> 4-Aminobutanoate. L-Arginine + 4-Aminobutanoate <=> L-Ornithine + 4-Guanidinobutanoate (R01989, EC 2.1.4.1). Catalysed by glycine amidinotransferase: 100186832.
  4-Guanidinobutanoate <=> 4-Aminobutanoate. 4-Guanidinobutanoate + H2O <=> 4-Aminobutanoate + Urea (R01990, EC 3.5.3.7). Catalysed by taurocyamine/4-guanidinobutanoate/3-guanidinopropanoate hydrolase: 100177356, 100180543.
  L-Citrulline <=> L-Arginine. 2 L-Arginine + 4 Oxygen + 3 NADPH + 3 H+ <=> 2 Nitric oxide + 2 L-Citrulline + 3 NADP+ + 4 H2O (R00557, EC 1.14.13.39). Catalysed by nitric-oxide synthase, brain: 100183039.
  Pyridoxal phosphate <=> Pyridoxamine phosphate. Pyridoxamine phosphate + H2O + Oxygen <=> Pyridoxal phosphate + Ammonia + Hydrogen peroxide (R00277, EC 1.4.3.5). Catalysed by pyridoxamine 5'-phosphate oxidase: 100180124, 100184029, 100186408.
  Pyridoxamine phosphate <=> Pyridoxamine. ATP + Pyridoxamine <=> ADP + Pyridoxamine phosphate (R02493, EC 2.7.1.35). Catalysed by pyridoxine kinase: 100178162.
  Pyridoxamine phosphate <=> Pyridoxamine. Pyridoxamine + Orthophosphate <=> Pyridoxamine phosphate + H2O (R02494, EC 3.1.3.74). Catalysed by pyridoxal phosphate phosphatase PHOSPHO2: 113475804.
  D-Gluconic acid <=> D-Glucono-1,5-lactone. D-Glucono-1,5-lactone + H2O <=> D-Gluconic acid (R01519, EC 3.1.1.17). Catalysed by gluconolactonase: 100184729.
  O-Phospho-L-serine <=> L-Cysteine. O-Phospho-L-serine + Hydrogen sulfide <=> L-Cysteine + Orthophosphate (R07274, EC 2.5.1.47). Catalysed by cysteine synthase: 100179446.
  Tryptamine <=> Indole-3-acetaldehyde. Tryptamine + H2O + Oxygen <=> Indole-3-acetaldehyde + Ammonia + Hydrogen peroxide (R02173, EC 1.4.3.4). Catalysed by monoamine oxidase: 100178944.
  Androstenedione <=> 5alpha-Androstane-3,17-dione. 5alpha-Androstane-3,17-dione + NADP+ <=> Androstenedione + NADPH + H+ (R10242, EC 1.3.1.22). Catalysed by 3-oxo-5-alpha-steroid 4-dehydrogenase 1: 100176622, 100186253; 3-oxo-5-alpha-steroid 4-dehydrogenase 3 / polyprenol reductase: 100181505.
  Estrone <=> Estradiol-17beta. Estradiol-17beta + NAD+ <=> Estrone + NADH + H+ (R02352, EC 1.1.1.62). Catalysed by 17beta-estradiol 17-dehydrogenase / very-long-chain 3-oxoacyl-CoA reductase: 100175026, 100176329, 445663; 17beta-estradiol 17-dehydrogenase / 3alpha(17beta)-hydroxysteroid dehydrogenase (NAD+) / 3-oxoacyl-[acyl-carrier protein] reductase alpha subunit: 100184861; 17beta-estradiol 17-dehydrogenase / 3beta-hydroxysteroid 3-dehydrogenase: 100180521.
  Estriol <=> 16alpha-Hydroxyestrone. Estriol + NAD+ <=> 16alpha-Hydroxyestrone + NADH + H+ (R04681, EC 1.1.1.62). Catalysed by 17beta-estradiol 17-dehydrogenase / very-long-chain 3-oxoacyl-CoA reductase: 100175026, 100176329, 445663; 17beta-estradiol 17-dehydrogenase / 3alpha(17beta)-hydroxysteroid dehydrogenase (NAD+) / 3-oxoacyl-[acyl-carrier protein] reductase alpha subunit: 100184861; 17beta-estradiol 17-dehydrogenase / 3beta-hydroxysteroid 3-dehydrogenase: 100180521.
  Estriol <=> 16alpha-Hydroxyestrone. Estriol + NADP+ <=> 16alpha-Hydroxyestrone + NADPH + H+ (R04682, EC 1.1.1.62). Catalysed by 17beta-estradiol 17-dehydrogenase / very-long-chain 3-oxoacyl-CoA reductase: 100175026, 100176329, 445663; 17beta-estradiol 17-dehydrogenase / 3alpha(17beta)-hydroxysteroid dehydrogenase (NAD+) / 3-oxoacyl-[acyl-carrier protein] reductase alpha subunit: 100184861; 17beta-estradiol 17-dehydrogenase / 3beta-hydroxysteroid 3-dehydrogenase: 100180521.
  Estrone <=> Estradiol-17beta. Estradiol-17beta + NADP+ <=> Estrone + NADPH + H+ (R02353, EC 1.1.1.62). Catalysed by 17beta-estradiol 17-dehydrogenase / very-long-chain 3-oxoacyl-CoA reductase: 100175026, 100176329, 445663; 17beta-estradiol 17-dehydrogenase / 3alpha(17beta)-hydroxysteroid dehydrogenase (NAD+) / 3-oxoacyl-[acyl-carrier protein] reductase alpha subunit: 100184861; 17beta-estradiol 17-dehydrogenase / 3beta-hydroxysteroid 3-dehydrogenase: 100180521.
  Thymidine <=> dTMP. ATP + Thymidine <=> ADP + dTMP (R01567, EC 2.7.1.21). Catalysed by thymidine kinase: 100182994.
  dTTP <=> dTMP. dTTP + H2O <=> dTMP + Diphosphate (R11323, EC 3.6.1.9). Catalysed by ectonucleotide pyrophosphatase/phosphodiesterase family member 1/3: 100175017, 100185210, 100186052.
  Thymidine <=> dTMP. dTMP + H2O <=> Thymidine + Orthophosphate (R01569, EC 3.1.3.5, 3.1.3.89). Catalysed by 5'-nucleotidase: 100176845, 100183021, 100185509; 5'-deoxynucleotidase: 100179541.
  Thomsen-Friedenreich antigen <=> Sialyl T antigen. CMP-N-acetylneuraminate + Thomsen-Friedenreich antigen <=> CMP + Sialyl T antigen (R05913, EC 2.4.3.4). Catalysed by beta-galactoside alpha-2,3-sialyltransferase (sialyltransferase 4B): siat4 (445728).
  Biotin <=> Biotinyl-5'-AMP. ATP + Biotin <=> Diphosphate + Biotinyl-5'-AMP (R01074, EC 6.3.4.10, 6.3.4.11, 6.3.4.15, 6.3.4.9). Catalysed by biotin---protein ligase: 100179742.
  Biotinyl-5'-AMP <=> Holo-[carboxylase]. Biotinyl-5'-AMP + Apo-[carboxylase] <=> AMP + Holo-[carboxylase] (R05145, EC 6.3.4.10, 6.3.4.11, 6.3.4.15, 6.3.4.9). Catalysed by biotin---protein ligase: 100179742.
  HCO3- <=> CO2. HCO3- + H+ <=> CO2 + H2O (R10092, EC 4.2.1.1). Catalysed by carbonic anhydrase: 100177506, 100179118, 100180244.
  Starch <=> alpha-D-Glucose. Starch + H2O <=> D-Glucose + Starch (R01790, EC 3.2.1.3). Catalysed by maltase-glucoamylase: 100175461.
  Starch <=> Dextrin. Starch <=> Dextrin + Maltose (R02112, EC 3.2.1.1). Catalysed by alpha-amylase: 100183623.
  Maltodextrin <=> Maltose. Maltodextrin + H2O <=> Maltose (R11262, EC 3.2.1.1). Catalysed by alpha-amylase: 100183623.
  Maltose <=> D-Glucose. Maltose + H2O <=> 2 D-Glucose (R00028, EC 3.2.1.20). Catalysed by alpha-glucosidase: 100179130; maltase-glucoamylase: 100175461; lysosomal alpha-glucosidase: 100187282.
  6-Pyruvoyltetrahydropterin <=> 6-Lactoyl-5,6,7,8-tetrahydropterin. 6-Lactoyl-5,6,7,8-tetrahydropterin + NADP+ <=> 6-Pyruvoyltetrahydropterin + NADPH + H+ (R04285, EC 1.1.1.184, 1.1.1.21). Catalysed by aldehyde reductase: 100176226, 100176557, 100187155; carbonyl reductase 1: 100182286.
  6-Lactoyl-5,6,7,8-tetrahydropterin <=> Tetrahydrobiopterin. Tetrahydrobiopterin + NADP+ <=> 6-Lactoyl-5,6,7,8-tetrahydropterin + NADPH + H+ (R01813, EC 1.1.1.153). Catalysed by sepiapterin reductase: 100180453.
  Tetrahydrobiopterin <=> Dihydrobiopterin. Dihydrobiopterin + NADH + H+ <=> Tetrahydrobiopterin + NAD+ (R01793, EC 1.5.1.34). Catalysed by dihydropteridine reductase: 100175137.
  7,8-Dihydrobiopterin <=> Sepiapterin. 7,8-Dihydrobiopterin + NADP+ <=> Sepiapterin + NADPH + H+ (R02975, EC 1.1.1.153, 1.1.1.184). Catalysed by sepiapterin reductase: 100180453; carbonyl reductase 1: 100182286.
  Tetrahydrobiopterin <=> Dihydrobiopterin. Dihydrobiopterin + NADPH + H+ <=> Tetrahydrobiopterin + NADP+ (R01794, EC 1.5.1.34). Catalysed by dihydropteridine reductase: 100175137.
  Tetrahydrobiopterin <=> 4a-Hydroxytetrahydrobiopterin. L-Phenylalanine + Tetrahydrobiopterin + Oxygen <=> L-Tyrosine + 4a-Hydroxytetrahydrobiopterin (R07211, EC 1.14.16.1). Catalysed by phenylalanine-4-hydroxylase: 100181935.
  4a-Hydroxytetrahydrobiopterin <=> Dihydrobiopterin. 4a-Hydroxytetrahydrobiopterin <=> Dihydrobiopterin + H2O (R04734, EC 4.2.1.96). Catalysed by 4a-hydroxytetrahydrobiopterin dehydratase: 100175992.
  Tetrahydrobiopterin <=> 4a-Hydroxytetrahydrobiopterin. L-Tyrosine + Tetrahydrobiopterin + Oxygen <=> 3,4-Dihydroxy-L-phenylalanine + 4a-Hydroxytetrahydrobiopterin (R07212, EC 1.14.16.2). Catalysed by tyrosine 3-monooxygenase: th.
  Tetrahydrobiopterin <=> 4a-Hydroxytetrahydrobiopterin. L-Tryptophan + Tetrahydrobiopterin + Oxygen <=> 5-Hydroxy-L-tryptophan + 4a-Hydroxytetrahydrobiopterin (R07213, EC 1.14.16.4). Catalysed by tryptophan 5-monooxygenase: 100049066.
  Tetrahydrobiopterin <=> 6-(1'-Hydroxy-2'-oxopropyl)-tetrahydropterin. Tetrahydrobiopterin + NADP+ <=> 6-(1'-Hydroxy-2'-oxopropyl)-tetrahydropterin + NADPH + H+ (R11764, EC 1.1.1.21). Catalysed by aldehyde reductase: 100176226, 100176557, 100187155.
  6-(1'-Hydroxy-2'-oxopropyl)-tetrahydropterin <=> 6-Pyruvoyltetrahydropterin. 6-(1'-Hydroxy-2'-oxopropyl)-tetrahydropterin + NADP+ <=> 6-Pyruvoyltetrahydropterin + NADPH + H+ (R11763, EC 1.1.1.153). Catalysed by sepiapterin reductase: 100180453.
  Tetrahydrobiopterin <=> 7,8-Dihydrobiopterin. Tetrahydrobiopterin + NADP+ <=> 7,8-Dihydrobiopterin + NADPH + H+ (R11765, EC 1.5.1.3). Catalysed by dihydrofolate reductase: 100182410, 100187224.
  Naringenin <=> Naringenin 7-O-beta-D-glucoside. Naringenin 7-O-beta-D-glucoside + H2O <=> Naringenin + beta-D-Glucose (R13081, EC 3.2.1.21). Catalysed by beta-glucosidase: 100182860.
  N-Acetylneuraminate <=> N-Acetyl-D-mannosamine. N-Acetylneuraminate <=> N-Acetyl-D-mannosamine + Pyruvate (R01811, EC 4.1.3.3). Catalysed by N-acetylneuraminate lyase: 100183785.
  Tyramine <=> 4-Hydroxyphenylacetaldehyde. Tyramine + H2O + Oxygen <=> 4-Hydroxyphenylacetaldehyde + Ammonia + Hydrogen peroxide (R02382, EC 1.4.3.4). Catalysed by monoamine oxidase: 100178944.
  Very-long-chain acyl-CoA <=> Very-long-chain trans-2,3-dehydroacyl-CoA. Very-long-chain acyl-CoA + NADP+ <=> Very-long-chain trans-2,3-dehydroacyl-CoA + NADPH + H+ (R10828, EC 1.3.1.93). Catalysed by very-long-chain enoyl-CoA reductase: 100183960.
  (S)-4-Hydroxymandelonitrile <=> Dhurrin. Dhurrin + H2O <=> (S)-4-Hydroxymandelonitrile + beta-D-Glucose (R10035, EC 3.2.1.21). Catalysed by beta-glucosidase: 100182860.
  Sphinganine <=> Sphinganine 1-phosphate. ATP + Sphinganine <=> ADP + Sphinganine 1-phosphate (R02976, EC 2.7.1.91). Catalysed by sphingosine kinase: 100183047.
  Sphinganine 1-phosphate <=> Ethanolamine phosphate. Sphinganine 1-phosphate <=> Ethanolamine phosphate + Hexadecanal (R02464, EC 4.1.2.27). Catalysed by sphinganine-1-phosphate aldolase: 100175941, 100185245.
  Ethanolamine phosphate <=> Acetaldehyde. Ethanolamine phosphate + H2O <=> Acetaldehyde + Ammonia + Orthophosphate (R00748, EC 4.2.3.2). Catalysed by ethanolamine-phosphate phospho-lyase: 100184516.
  Sphinganine <=> Dihydroceramide. Dihydroceramide + H2O <=> Fatty acid + Sphinganine (R06518, EC 3.5.1.23). Catalysed by dihydroceramidase: 100181659; acid ceramidase: 100179893; neutral ceramidase: 100175680, 100179780, 100184352.
  Sphinganine <=> Sphinganine 1-phosphate. Sphinganine 1-phosphate + H2O <=> Sphinganine + Orthophosphate (R06520, EC 3.1.3.4). Catalysed by phospholipid phosphatase: 100177985; sphingosine-1-phosphate phosphatase 1: 100182290.
  Phytosphingosine <=> Phytoceramide. Phytoceramide + H2O <=> Fatty acid + Phytosphingosine (R06528, EC 3.5.1.23). Catalysed by acid ceramidase: 100179893; neutral ceramidase: 100175680, 100179780, 100184352.
  N-Acylsphingosine <=> Ceramide 1-phosphate. ATP + N-Acylsphingosine <=> ADP + Ceramide 1-phosphate (R01495, EC 2.7.1.138). Catalysed by ceramide kinase: 100178612.
  N-Acylsphingosine <=> Sphingosine. Acyl-CoA + Sphingosine <=> CoA + N-Acylsphingosine (R01496, EC 2.3.1.291, 2.3.1.297, 2.3.1.299). Catalysed by sphingoid base N-stearoyltransferase: 100177090, 100184115, 100186491; sphingoid base N-palmitoyltransferase: 778662, lag1-like1; very-long-chain ceramide synthase: lass6, lag1-like3.
  Sphingosine <=> Sphingosine 1-phosphate. Sphingosine 1-phosphate + H2O <=> Sphingosine + Orthophosphate (R06521, EC 3.1.3.4). Catalysed by phospholipid phosphatase: 100177985; sphingosine-1-phosphate phosphatase 1: 100182290.
  Sphingosine <=> Psychosine. Psychosine + H2O <=> D-Galactose + Sphingosine (R13179, EC 3.2.1.46). Catalysed by galactosylceramidase: 100182893.
  N-Acylsphingosine <=> Glucosylceramide. Glucosylceramide + H2O <=> D-Glucose + N-Acylsphingosine (R01498, EC 3.2.1.45). Catalysed by glucosylceramidase: 100183961, 100185182; non-lysosomal glucosylceramidase: 100187229.
  N-Acylsphingosine <=> Sphingomyelin. Sphingomyelin + H2O <=> N-Acylsphingosine + Choline phosphate (R02541, EC 3.1.4.12). Catalysed by sphingomyelin phosphodiesterase: 100176686, 100184250, 100186563, 494378; sphingomyelin phosphodiesterase 3: 100185767; sphingomyelin phosphodiesterase 4: 100184183; ectonucleotide pyrophosphatase/phosphodiesterase family member 7: 100183403, 100184529, 100185990.
  N-Acylsphingosine <=> Galactosylceramide. Galactosylceramide + H2O <=> D-Galactose + N-Acylsphingosine (R03617, EC 3.2.1.46). Catalysed by galactosylceramidase: 100182893.
  Galactosylceramide <=> Sulfatide. Sulfatide + H2O <=> Galactosylceramide + Sulfate (R04856, EC 3.1.6.8). Catalysed by arylsulfatase A: 100178008, 100185335.
  N-Acylsphingosine <=> Ceramide 1-phosphate. Ceramide 1-phosphate + H2O <=> N-Acylsphingosine + Orthophosphate (R06522, EC 3.1.3.4). Catalysed by phospholipid phosphatase: 100177985; sphingosine-1-phosphate phosphatase 1: 100182290.
  N-Acylsphingosine <=> Sphingomyelin. N-Acylsphingosine + Phosphatidylcholine <=> Sphingomyelin + 1,2-Diacyl-sn-glycerol (R08969, EC 2.7.8.27). Catalysed by sphingomyelin synthase / ceramide phosphoethanolamine synthase / phosphatidylethanolamine phospholipase C: 100178736.
  S-(Hydroxymethyl)glutathione <=> S-Formylglutathione. S-(Hydroxymethyl)glutathione + NAD+ <=> S-Formylglutathione + NADH + H+ (R06983, EC 1.1.1.284). Catalysed by S-(hydroxymethyl)glutathione dehydrogenase / alcohol dehydrogenase: adh3.
  S-Formylglutathione <=> Formate. S-Formylglutathione + H2O <=> Formate + Glutathione (R00527, EC 3.1.2.12). Catalysed by S-formylglutathione hydrolase: 100177163.
  (GlcNAc)2 (Man)5 (Asn)1 <=> (GlcNAc)3 (Man)5 (Asn)1. UDP-N-acetyl-D-glucosamine + G00012 <=> UDP + G00013 (R05983, EC 2.4.1.101). Catalysed by alpha-1,3-mannosyl-glycoprotein beta-1,2-N-acetylglucosaminyltransferase: 100179884.
  (GalNAc)2 (GlcA)1 (S)2 <=> DWA-2. G12336 + H2O <=> DWA-2 + N-Acetylgalactosamine 4-sulfate (R07825, EC 3.2.1.35). Catalysed by hyaluronoglucosaminidase: 100186831.
  Molybdoenzyme molybdenum cofactor <=> Thio-molybdenum cofactor. Molybdoenzyme molybdenum cofactor + L-Cysteine + Reduced acceptor + H+ <=> Thio-molybdenum cofactor + L-Alanine + H2O + Acceptor (R11583, EC 2.8.1.9). Catalysed by molybdenum cofactor sulfurtransferase: 100181096, 100182548.
  Dopamine <=> 3,4-Dihydroxyphenylacetaldehyde. Dopamine + H2O + Oxygen <=> 3,4-Dihydroxyphenylacetaldehyde + Ammonia + Hydrogen peroxide (R04300, EC 1.4.3.4). Catalysed by monoamine oxidase: 100178944.
  Dopamine <=> 3-Methoxytyramine. S-Adenosyl-L-methionine + Dopamine <=> S-Adenosyl-L-homocysteine + 3-Methoxytyramine (R04301, EC 2.1.1.6). Catalysed by catechol O-methyltransferase: 100175817, 100177407, 100180550, 100183642, 108949546.
  3-Methoxytyramine <=> 3-Methoxy-4-hydroxyphenylacetaldehyde. 3-Methoxytyramine + H2O + Oxygen <=> 3-Methoxy-4-hydroxyphenylacetaldehyde + Hydrogen peroxide + Ammonia (R04890, EC 1.4.3.4). Catalysed by monoamine oxidase: 100178944.
  Homovanillate <=> 3,4-Dihydroxyphenylacetate. S-Adenosyl-L-methionine + 3,4-Dihydroxyphenylacetate <=> S-Adenosyl-L-homocysteine + Homovanillate (R03304, EC 2.1.1.6). Catalysed by catechol O-methyltransferase: 100175817, 100177407, 100180550, 100183642, 108949546.
  5-Oxoproline <=> L-Glutamate. ATP + 5-Oxoproline + 2 H2O <=> ADP + Orthophosphate + L-Glutamate (R00251, EC 3.5.2.9). Catalysed by 5-oxoprolinase (ATP-hydrolysing): 100176159.
  Propanoate <=> Propanoyl-CoA. ATP + Propanoate + CoA <=> AMP + Diphosphate + Propanoyl-CoA (R00925, EC 6.2.1.1, 6.2.1.17). Catalysed by acetyl-CoA synthetase: 100179555, 104266550; propionyl-CoA synthetase: 100176154.
  D-Tagatose 6-phosphate <=> D-Tagatose 1,6-bisphosphate. D-Tagatose 6-phosphate + ATP <=> D-Tagatose 1,6-bisphosphate + ADP (R03236, EC 2.7.1.11). Catalysed by 6-phosphofructokinase 1: 100187197.
  D-Tagatose 6-phosphate <=> D-Tagatose 1,6-bisphosphate. CTP + D-Tagatose 6-phosphate <=> CDP + D-Tagatose 1,6-bisphosphate (R03237, EC 2.7.1.11). Catalysed by 6-phosphofructokinase 1: 100187197.
  D-Tagatose 6-phosphate <=> D-Tagatose 1,6-bisphosphate. UTP + D-Tagatose 6-phosphate <=> UDP + D-Tagatose 1,6-bisphosphate (R03238, EC 2.7.1.11). Catalysed by 6-phosphofructokinase 1: 100187197.
  D-Tagatose 6-phosphate <=> D-Tagatose 1,6-bisphosphate. ITP + D-Tagatose 6-phosphate <=> IDP + D-Tagatose 1,6-bisphosphate (R03239, EC 2.7.1.11). Catalysed by 6-phosphofructokinase 1: 100187197.
  D-myo-Inositol 1,4,5-trisphosphate <=> 1D-myo-Inositol 1,4-bisphosphate. D-myo-Inositol 1,4,5-trisphosphate + H2O <=> 1D-myo-Inositol 1,4-bisphosphate + Orthophosphate (R03394, EC 3.1.3.56). Catalysed by inositol polyphosphate 5-phosphatase INPP5A: 100178482; inositol polyphosphate 5-phosphatase INPP5J/K: 100175970.
  1D-myo-Inositol 1,4-bisphosphate <=> myo-Inositol 4-phosphate. 1D-myo-Inositol 1,4-bisphosphate + H2O <=> myo-Inositol 4-phosphate + Orthophosphate (R03393, EC 3.1.3.57). Catalysed by inositol polyphosphate 1-phosphatase: 100182945.
  myo-Inositol 4-phosphate <=> myo-Inositol. myo-Inositol 4-phosphate + H2O <=> myo-Inositol + Orthophosphate (R01186, EC 3.1.3.25). Catalysed by myo-inositol-1(or 4)-monophosphatase: 100180551.
  D-myo-Inositol 1,4,5-trisphosphate <=> 1D-myo-Inositol 1,3,4,5-tetrakisphosphate. 1D-myo-Inositol 1,3,4,5-tetrakisphosphate + H2O <=> D-myo-Inositol 1,4,5-trisphosphate + Orthophosphate (R03434, EC 3.1.3.62). Catalysed by multiple inositol-polyphosphate phosphatase / 2,3-bisphosphoglycerate 3-phosphatase: 100185018, 100186130.
  1D-myo-Inositol 1,3,4,5-tetrakisphosphate <=> 1D-myo-Inositol 1,3,4-trisphosphate. ATP + 1D-myo-Inositol 1,3,4-trisphosphate <=> ADP + 1D-myo-Inositol 1,3,4,5-tetrakisphosphate (R03428, EC 2.7.1.159). Catalysed by inositol-1,3,4-trisphosphate 5/6-kinase / inositol-tetrakisphosphate 1-kinase: 100181853.
  D-myo-Inositol 1,4,5-trisphosphate <=> 1D-myo-Inositol 1,4,5,6-tetrakisphosphate. ATP + D-myo-Inositol 1,4,5-trisphosphate <=> ADP + 1D-myo-Inositol 1,4,5,6-tetrakisphosphate (R05800, EC 2.7.1.151). Catalysed by inositol-polyphosphate multikinase: 100181124.
  1D-myo-Inositol 1,4,5,6-tetrakisphosphate <=> 1D-myo-Inositol 1,3,4,5,6-pentakisphosphate. ATP + 1D-myo-Inositol 1,4,5,6-tetrakisphosphate <=> ADP + 1D-myo-Inositol 1,3,4,5,6-pentakisphosphate (R05801, EC 2.7.1.151). Catalysed by inositol-polyphosphate multikinase: 100181124.
  4-Aminobutyraldehyde <=> 4-Aminobutanoate. 4-Aminobutyraldehyde + NADP+ + H2O <=> 4-Aminobutanoate + NADPH + H+ (R01986, EC 1.2.1.3). Catalysed by aldehyde dehydrogenase (NAD+): 100175301, 100182755, 100183764, 100185488, 100186147; aldehyde dehydrogenase family 9 member A1: 100175707; aldehyde dehydrogenase family 7 member A1: 100184485.
  4-Aminobutyraldehyde <=> 4-Aminobutanoate. 4-Aminobutyraldehyde + NAD+ + H2O <=> 4-Aminobutanoate + NADH + H+ (R02549, EC 1.2.1.3). Catalysed by aldehyde dehydrogenase (NAD+): 100175301, 100182755, 100183764, 100185488, 100186147; aldehyde dehydrogenase family 9 member A1: 100175707; aldehyde dehydrogenase family 7 member A1: 100184485.
  Putrescine <=> N-Acetylputrescine. Acetyl-CoA + Putrescine <=> CoA + N-Acetylputrescine (R01154, EC 2.3.1.57). Catalysed by diamine N-acetyltransferase: 100178309.
  Spermidine <=> Spermine. S-Adenosylmethioninamine + Spermidine <=> 5'-Methylthioadenosine + Spermine (R02869, EC 2.5.1.22). Catalysed by spermine synthase: 100184953.
  L-Noradrenaline <=> 3,4-Dihydroxymandelaldehyde. L-Noradrenaline + H2O + Oxygen <=> 3,4-Dihydroxymandelaldehyde + Ammonia + Hydrogen peroxide (R02532, EC 1.4.3.4). Catalysed by monoamine oxidase: 100178944.
